bin20_SPAdes_re-assembly_contigs.fa_assembly.RAST.mdl (vicru93/Community-scale-metabolic-modelling-in-AD): Pyrimidine metabolism
Organism: an organism or community that the file does not name
20 reactions and 16 genes.
The model file names no subsystems; reactions are grouped by the subsystem or pathway that their identifiers have in BiGG, VMH, KEGG or MetaCyc, so a group may be only a fragment of its pathway.

reaction | equation | compartment | EC | gene rule | PMID
rxn01673_c0: ATP:dCDP phosphotransferase | ATP + dCDP ⇌ ADP + dCTP | cytosol | 2.7.4.6 | bin20_SPAdes_re-assembly_contigs.fa_assembly.RAST.CDS.665_mRNA and bin20_SPAdes_re-assembly_contigs.fa_assembly.RAST.CDS.665 | -
rxn01672_c0: dCTP aminohydrolase | H2O + H+ + dCTP → NH3 + dUTP | cytosol | 3.5.4.13 | bin20_SPAdes_re-assembly_contigs.fa_assembly.RAST.CDS.540_mRNA and bin20_SPAdes_re-assembly_contigs.fa_assembly.RAST.CDS.214 and bin20_SPAdes_re-assembly_contigs.fa_assembly.RAST.CDS.540 and bin20_SPAdes_re-assembly_contigs.fa_assembly.RAST.CDS.214_mRNA | -
rxn01678_c0: ATP:dUDP phosphotransferase | ATP + dUDP ⇌ ADP + dUTP | cytosol | 2.7.4.6 | bin20_SPAdes_re-assembly_contigs.fa_assembly.RAST.CDS.665_mRNA and bin20_SPAdes_re-assembly_contigs.fa_assembly.RAST.CDS.665 | -
rxn01519_c0: dUTP nucleotidohydrolase | H2O + dUTP → PPi + 2 H+ + dUMP | cytosol | 3.6.1.23, 3.6.1.19 | bin20_SPAdes_re-assembly_contigs.fa_assembly.RAST.CDS.375_mRNA and bin20_SPAdes_re-assembly_contigs.fa_assembly.RAST.CDS.375 | -
rxn37797_c0: RXN-8850 | NADPH + H+ + 5-10-Methylenetetrahydrofolate + dUMP ⇌ NADP + Tetrahydrofolate + dTMP | cytosol | 2.1.1.148 | bin20_SPAdes_re-assembly_contigs.fa_assembly.RAST.CDS.215 and bin20_SPAdes_re-assembly_contigs.fa_assembly.RAST.CDS.215_mRNA | -
rxn01513_c0: ATP:dTMP phosphotransferase | ATP + H+ + dTMP → ADP + dTDP | cytosol | 2.7.4.13, 2.7.4.12, 2.7.4.9 | - | -
rxn01512_c0: ATP:dTDP phosphotransferase | ATP + dTDP ⇌ ADP + TTP | cytosol | 2.7.4.6 | bin20_SPAdes_re-assembly_contigs.fa_assembly.RAST.CDS.665_mRNA and bin20_SPAdes_re-assembly_contigs.fa_assembly.RAST.CDS.665 | -
rxn00107_c0: ATP:2'-deoxy-5-hydroxymethylcytidine-5'-diphosphate phosphotransferase | ATP + 2'-Deoxy-5-hydroxymethylcytidine-5'-diphosphate → ADP + 2'-Deoxy-5-hydroxymethylcytidine-5'-triphosphate | cytosol | 2.7.4.6 | bin20_SPAdes_re-assembly_contigs.fa_assembly.RAST.CDS.665_mRNA and bin20_SPAdes_re-assembly_contigs.fa_assembly.RAST.CDS.665 | -
rxn00776_c0: uracil hydro-lyase (adding D-ribose 5-phosphate;pseudouridine-5'-phosphate-forming) | Uracil + ribose-5-phosphate → H2O + Pseudouridine 5'-phosphate | cytosol | 4.2.1.70, 3.2.-.- | bin20_SPAdes_re-assembly_contigs.fa_assembly.RAST.CDS.674_mRNA and bin20_SPAdes_re-assembly_contigs.fa_assembly.RAST.CDS.674 | -
rxn00117_c0: ATP:UDP phosphotransferase | ATP + UDP ⇌ ADP + UTP | cytosol | 2.7.4.6 | bin20_SPAdes_re-assembly_contigs.fa_assembly.RAST.CDS.665_mRNA and bin20_SPAdes_re-assembly_contigs.fa_assembly.RAST.CDS.665 | -
rxn05236_c0: 2'-Deoxyuridine 5'-triphosphate:oxydized-thioredoxin 2'-oxidoreductase | UTP + trdrd → H2O + dUTP + trdox | cytosol | 1.17.4.2 | bin20_SPAdes_re-assembly_contigs.fa_assembly.RAST.CDS.50_mRNA and bin20_SPAdes_re-assembly_contigs.fa_assembly.RAST.CDS.50 | -
rxn05289_c0: NADPH:oxidized-thioredoxin oxidoreductase | NADPH + H+ + trdox ⇌ NADP + trdrd | cytosol | 1.6.4.5, 1.8.1.9 | bin20_SPAdes_re-assembly_contigs.fa_assembly.RAST.CDS.54 and bin20_SPAdes_re-assembly_contigs.fa_assembly.RAST.CDS.54_mRNA | -
rxn05235_c0: 2'-Deoxyuridine 5'-triphosphate:oxydized-thioredoxin 2'-oxidoreductase | CTP + trdrd → H2O + dCTP + trdox | cytosol | 1.17.4.2 | bin20_SPAdes_re-assembly_contigs.fa_assembly.RAST.CDS.50_mRNA and bin20_SPAdes_re-assembly_contigs.fa_assembly.RAST.CDS.50 | -
rxn00364_c0: ATP:CMP phosphotransferase | CMP + ATP + H+ → ADP + CDP | cytosol | 2.7.4.14, 2.7.4.25 | - | -
rxn00409_c0: ATP:CDP phosphotransferase | ATP + CDP ⇌ ADP + CTP | cytosol | 2.7.4.6 | bin20_SPAdes_re-assembly_contigs.fa_assembly.RAST.CDS.665_mRNA and bin20_SPAdes_re-assembly_contigs.fa_assembly.RAST.CDS.665 | -
rxn00407_c0: CTP aminohydrolase | H2O + CTP + H+ → NH3 + UTP | cytosol | 3.5.4.13 | bin20_SPAdes_re-assembly_contigs.fa_assembly.RAST.CDS.540_mRNA and bin20_SPAdes_re-assembly_contigs.fa_assembly.RAST.CDS.214 and bin20_SPAdes_re-assembly_contigs.fa_assembly.RAST.CDS.540 and bin20_SPAdes_re-assembly_contigs.fa_assembly.RAST.CDS.214_mRNA | -
rxn01362_c0: Orotidine-5'-phosphate:diphosphate phospho-alpha-D-ribosyl-transferase | PRPP + Orotate → PPi + H+ + Orotidylic acid | cytosol | 2.4.2.10 | - | -
rxn00710_c0: orotidine-5'-phosphate carboxy-lyase (UMP-forming) | Orotidylic acid + H+ → UMP + CO2 | cytosol | 4.1.1.23 | - | -
rxn01018_c0: Carbamoyl-phosphate:L-aspartate carbamoyltransferase | L-Aspartate + Carbamoylphosphate → Phosphate + H+ + N-Carbamoyl-L-aspartate | cytosol | 2.1.3.2 | - | -
rxn01465_c0: (S)-Dihydroorotate amidohydrolase | N-Carbamoyl-L-aspartate + H+ → H2O + S-Dihydroorotate | cytosol | 3.5.2.3 | - | -